One subsystem of GCF_020709455.1 (pascalaldo/bigg_models_data), a genome-scale metabolic model of an organism or community that the file does not name: 4 reactions.
The model file names no subsystems; reactions are grouped by the subsystem or pathway that their identifiers have in BiGG, VMH, KEGG or MetaCyc, so a group may be only a fragment of its pathway.

1. R 3 Hydroxyacid Acyl CoA Synthetase  C101
   3 Hydroxy 4Z decenic acid + ATP + CoA → 3 Hydroxy 4Z decenoyl CoA + AMP + Diphosphate  (cytosol)

2. 3 hydroxyacyl Coa dehydratase   R  3 hydroxy  4Z  decenyl CoA
   3 Hydroxy 4Z decenoyl CoA ⇌ 2 trans 4 cis decadienoyl CoA + H2O  (cytosol)

3. R  Hydroxyacyl CoANADP oxidoreductase
   3-Oxododecanoyl-CoA + H+ + NADPH ⇌ (R)-3-Hydroxydodecanoyl-CoA + NADP+  (cytosol)

4. R hydroxy acyl CoA thioesterase  C120
   (R)-3-Hydroxydodecanoyl-CoA + H2O → 3 Hydroxydodecanoic acid + CoA + H+  (cytosol)

Subsystem: PHAs Metabolism